Lactobacillus gasseri 202-4 (Tjmoutinho/Lactobacillus): Starch and sucrose metabolism
Organism: Lactobacillus gasseri
8 reactions and 8 genes.
The model file names no subsystems; reactions are grouped by the subsystem or pathway that their identifiers have in BiGG, VMH, KEGG or MetaCyc, so a group may be only a fragment of its pathway.

- Phosphate + TRHL <-> D-Glucose + beta-D-Glucose 1-phosphate in the cytosol. alpha,alpha-Trehalose:orthophosphate beta-D-glucosyltransferase (EC 2.4.1.64), encoded by 630527_._3_._peg_._358.
- Phosphate + Maltose <-> D-Glucose + beta-D-Glucose 1-phosphate in the cytosol. Maltose:phosphate 1-beta-D-glucosyltransferase (EC 2.4.1.8), encoded by 630527_._3_._peg_._358.
- H2O + Trehalose 6-phosphate <-> D-Glucose + D-glucose-6-phosphate in the cytosol. alpha,alpha-Trehalose-6-phosphate phosphoglucohydrolase (EC 3.2.1.122, 3.2.1.93), encoded by 630527_._3_._peg_._1341 or 630527_._3_._peg_._601.
- H2O + Amylotriose <-> D-Glucose + Maltose in the cytosol. Maltodextrin glucosidase (maltotriose) (EC 2.4.1.8, 3.2.1.20), encoded by 630527_._3_._peg_._356.
- H2O + TRHL <-> 2 D-Glucose in the cytosol. alpha,alpha-Trehalose glucohydrolase (EC 3.2.1.28), encoded by 630527_._3_._peg_._1749.
- H2O + Maltose -> 2 D-Glucose in the cytosol. maltose glucohydrolase (EC 3.2.1.20), encoded by 630527_._3_._peg_._356 or 630527_._3_._peg_._1159.
- beta-D-Glucose 1-phosphate <-> beta-D-Glucose 6-phosphate in the cytosol. beta-D-Glucose 1-phosphate 1,6-phosphomutase (EC 5.4.2.6), encoded by 630527_._3_._peg_._359 or 630527_._3_._peg_._359.
- H+ + Glucose-1-phosphate + 1,3-Bisphospho-D-glycerate <-> 3-Phosphoglycerate + alpha-D-glucose-1,6-biphosphate in the cytosol. 3-phospho-D-glyceroyl-phosphate:alpha-D-glucose-1-phosphate 6-phosphotransferase (EC 2.7.1.106), encoded by 630527_._3_._peg_._191.

Genes: 630527_._3_._peg_._356, 630527_._3_._peg_._1159, 630527_._3_._peg_._358, 630527_._3_._peg_._191, 630527_._3_._peg_._359, 630527_._3_._peg_._1341, 630527_._3_._peg_._601, 630527_._3_._peg_._1749